A KEGG organism pathway
Organism: Shewanella psychropiezotolerans (Prokaryotes > Bacteria > other Gammaproteobacteria > Shewanella)
Projected from a reference pathway through KEGG orthologs, so not all of it need apply to this organism.
Only part of this genome's gene assignments is listed here. (part 1 of 2)

Reaction sequence 1
1) beta-D-Glucose 6-phosphate <=> D-Glucono-1,5-lactone 6-phosphate. beta-D-Glucose 6-phosphate + NADP+ <=> D-Glucono-1,5-lactone 6-phosphate + NADPH + H+ (R02736, EC 1.1.1.363, 1.1.1.49). Catalysed by glucose-6-phosphate 1-dehydrogenase: zwf (FM037_15170). Alternatively: beta-D-Glucose 6-phosphate + NAD+ <=> D-Glucono-1,5-lactone 6-phosphate + NADH + H+ (R10907, EC 1.1.1.363). Catalysed by glucose-6-phosphate 1-dehydrogenase: zwf.
2) D-Glucono-1,5-lactone 6-phosphate <=> 6-Phospho-D-gluconate. D-Glucono-1,5-lactone 6-phosphate + H2O <=> 6-Phospho-D-gluconate (R02035, EC 3.1.1.31). Catalysed by 6-phosphogluconolactonase: pgl (FM037_15175).
3) 6-Phospho-D-gluconate <=> D-Ribulose 5-phosphate. 6-Phospho-D-gluconate + NADP+ <=> D-Ribulose 5-phosphate + CO2 + NADPH + H+ (R01528, EC 1.1.1.44). Catalysed by 6-phosphogluconate dehydrogenase: gndA (FM037_19920). Alternatively: 6-Phospho-D-gluconate + NAD+ <=> D-Ribulose 5-phosphate + CO2 + NADH + H+ (R10221, EC 1.1.1.343). Catalysed by 6-phosphogluconate dehydrogenase: gndA.
4) D-Ribulose 5-phosphate <=> D-Xylulose 5-phosphate (R01529, EC 5.1.3.1). Catalysed by ribulose-phosphate 3-epimerase: FM037_01610.
5) From the product of step 3: D-Ribulose 5-phosphate <=> D-Ribose 5-phosphate. D-Ribose 5-phosphate <=> D-Ribulose 5-phosphate (R01056, EC 5.3.1.6). Catalysed by ribose 5-phosphate isomerase A: rpiA (FM037_05455).
6) D-Ribose 5-phosphate + D-Xylulose 5-phosphate <=> Sedoheptulose 7-phosphate + D-Glyceraldehyde 3-phosphate. Sedoheptulose 7-phosphate + D-Glyceraldehyde 3-phosphate <=> D-Ribose 5-phosphate + D-Xylulose 5-phosphate (R01641, EC 2.2.1.1). Catalysed by transketolase: tkt (FM037_05325).
7) Sedoheptulose 7-phosphate + D-Glyceraldehyde 3-phosphate <=> D-Erythrose 4-phosphate + D-Fructose 6-phosphate (R08575, EC 2.2.1.2). Catalysed by transaldolase: tal (FM037_21455).
8) D-Erythrose 4-phosphate + D-Xylulose 5-phosphate <=> D-Fructose 6-phosphate + D-Glyceraldehyde 3-phosphate. D-Fructose 6-phosphate + D-Glyceraldehyde 3-phosphate <=> D-Erythrose 4-phosphate + D-Xylulose 5-phosphate (R01067, EC 2.2.1.1). Catalysed by transketolase: tkt.
9) D-Fructose 6-phosphate <=> alpha-D-Glucose 6-phosphate. alpha-D-Glucose 6-phosphate <=> D-Fructose 6-phosphate (R13199, EC 5.3.1.9). Catalysed by glucose-6-phosphate isomerase: FM037_21460.
10) alpha-D-Glucose 6-phosphate <=> beta-D-Glucose 6-phosphate (R02739, EC 5.1.3.15, 5.3.1.9). Catalysed by glucose-6-phosphate 1-epimerase: FM037_17200; glucose-6-phosphate isomerase: FM037_21460.

Reaction sequence 2 (genes listed for only part of it)
1) Oxaloacetate + Propanoyl-CoA <=> 2-Methylcitrate. 2-Methylcitrate + CoA <=> Propanoyl-CoA + Oxaloacetate + H2O (R00931, EC 2.3.3.5). Catalysed by 2-methylcitrate synthase: prpC (FM037_19685).
2) 2-Methylcitrate <=> 2-Methyl-trans-aconitate. 2-Methylcitrate <=> 2-Methyl-trans-aconitate + H2O (R11263, EC 4.2.1.117). Catalysed by 2-methylcitrate dehydratase (2-methyl-trans-aconitate forming): acnD (FM037_19680).
3) 2-Methyl-trans-aconitate <=> (Z)-But-2-ene-1,2,3-tricarboxylate. Reaction R11264.
4) (Z)-But-2-ene-1,2,3-tricarboxylate <=> (2S,3R)-3-Hydroxybutane-1,2,3-tricarboxylate. (2S,3R)-3-Hydroxybutane-1,2,3-tricarboxylate <=> (Z)-But-2-ene-1,2,3-tricarboxylate + H2O (R04425, EC 4.2.1.99). Catalysed by aconitate hydratase 2 / 2-methylisocitrate dehydratase: acnB (FM037_01775).
5) (2S,3R)-3-Hydroxybutane-1,2,3-tricarboxylate <=> Succinate. (2S,3R)-3-Hydroxybutane-1,2,3-tricarboxylate <=> Pyruvate + Succinate (R00409, EC 4.1.3.30). Catalysed by isocitrate/methylisocitrate lyase: FM037_13015; methylisocitrate lyase: prpB (FM037_19690).
6) Succinate <=> Fumarate. Quinone + Succinate <=> Hydroquinone + Fumarate (R02164, EC 1.3.5.1). Catalysed by succinate dehydrogenase flavoprotein subunit: FM037_24980; succinate dehydrogenase flavoprotein subunit: sdhA (FM037_17795); succinate dehydrogenase iron-sulfur subunit: FM037_17790; succinate dehydrogenase cytochrome b subunit: sdhC (FM037_17805); succinate dehydrogenase membrane anchor subunit: sdhD (FM037_17800); succinate dehydrogenase iron-sulfur subunit: FM037_24975; succinate dehydrogenase subunit C: FM037_24985, FM037_24990.
7) Fumarate <=> (S)-Malate. (S)-Malate <=> Fumarate + H2O (R01082, EC 4.2.1.2). Catalysed by fumarate hydratase, class I: FM037_12985; fumarate hydratase, class II: FM037_02620.
8) (S)-Malate <=> Oxaloacetate. (S)-Malate + NAD+ <=> Oxaloacetate + NADH + H+ (R00342, EC 1.1.1.37). Catalysed by malate dehydrogenase: mdh (FM037_23030).

Reaction sequence 3
1) beta-D-Glucose 6-phosphate <=> D-Glucono-1,5-lactone 6-phosphate. Reaction R02736 (zwf), as in step 1 of reaction sequence 1.
2) D-Glucono-1,5-lactone 6-phosphate <=> 6-Phospho-D-gluconate. Reaction R02035 (pgl), as in step 2 of reaction sequence 1.
3) 6-Phospho-D-gluconate <=> 2-Dehydro-3-deoxy-6-phospho-D-gluconate. 6-Phospho-D-gluconate <=> 2-Dehydro-3-deoxy-6-phospho-D-gluconate + H2O (R02036, EC 4.2.1.12). Catalysed by phosphogluconate dehydratase: FM037_15180.
4) 2-Dehydro-3-deoxy-6-phospho-D-gluconate <=> D-Glyceraldehyde 3-phosphate + Pyruvate (R05605, EC 4.1.2.14). Catalysed by 2-dehydro-3-deoxyphosphogluconate aldolase / (4S)-4-hydroxy-2-oxoglutarate aldolase: FM037_15185.

Reaction sequence 4
1) Sulfate <=> Adenylyl sulfate. ATP + Sulfate <=> Diphosphate + Adenylyl sulfate (R00529, EC 2.7.7.4). Catalysed by sulfate adenylyltransferase subunit 1: cysN (FM037_10070); sulfate adenylyltransferase subunit 2: cysD (FM037_10065).
2) Adenylyl sulfate <=> 3'-Phosphoadenylyl sulfate. ATP + Adenylyl sulfate <=> ADP + 3'-Phosphoadenylyl sulfate (R00509, EC 2.7.1.25). Catalysed by adenylylsulfate kinase: cysC (FM037_10080).
3) 3'-Phosphoadenylyl sulfate <=> Sulfite. Thioredoxin + 3'-Phosphoadenylyl sulfate <=> Thioredoxin disulfide + Sulfite + Adenosine 3',5'-bisphosphate (R02021, EC 1.8.4.8). Catalysed by phosphoadenosine phosphosulfate reductase: FM037_04300.
4) Sulfite <=> Hydrogen sulfide. Hydrogen sulfide + 3 NADP+ + 3 H2O <=> Sulfite + 3 NADPH + 3 H+ (R00858, EC 1.8.1.2). Catalysed by sulfite reductase (NADPH) flavoprotein alpha-component: FM037_04290; sulfite reductase (NADPH) hemoprotein beta-component: cysI (FM037_04295).

Reaction sequence 5
1) Nitrate => Nitrite. Nitrite + Acceptor + H2O <=> Nitrate + Reduced acceptor (R00798, EC 1.7.99.-). Catalysed by nitrate reductase / nitrite oxidoreductase, beta subunit: narH (FM037_02420); nitrate reductase gamma subunit: narI (FM037_02430); nitrate reductase (cytochrome): napA (FM037_04010), napA (FM037_15865); nitrate reductase (cytochrome), electron transfer subunit: FM037_15860. Alternatively: Nitrate + Hydroquinone <=> Nitrite + Quinone + H2O (R09497, EC 1.7.5.1). Catalysed by nitrate reductase / nitrite oxidoreductase, beta subunit: narH; nitrate reductase gamma subunit: narI. Alternatively: 2 Ferrocytochrome + Nitrate <=> 2 Ferricytochrome + Nitrite + H2O (R03071, EC 1.9.6.1). Catalysed by nitrate reductase (cytochrome): napA.
2) Nitrite <=> Ammonia. Ammonia + 3 NAD+ + 2 H2O <=> Nitrite + 3 NADH + 3 H+ (R00787, EC 1.7.1.15). Catalysed by nitrite reductase (NADH) large subunit: nirB (FM037_17600); nitrite reductase (NADH) small subunit: nirD (FM037_17595). Alternatively: Ammonia + 2 H2O + 6 Ferricytochrome c <=> Nitrite + 6 Ferrocytochrome c + 6 H+ (R05712, EC 1.7.2.2). Catalysed by nitrite reductase (cytochrome c-552): nrfA (FM037_05555), FM037_07170.

Reaction sequence 6
1) Acetyl-CoA <=> Acetyl phosphate. Acetyl-CoA + Orthophosphate <=> CoA + Acetyl phosphate (R00230, EC 2.3.1.8). Catalysed by phosphate acetyltransferase: FM037_10720.
2) Acetyl phosphate <=> Acetate. ATP + Acetate <=> ADP + Acetyl phosphate (R00315, EC 2.7.2.1). Catalysed by acetate kinase: FM037_10725.

Reaction sequence 7 (genes listed for only part of it)
1) Acetyl-CoA <=> Pyruvate. 2 Reduced ferredoxin + Acetyl-CoA + CO2 + 2 H+ <=> 2 Oxidized ferredoxin + Pyruvate + CoA (R01196, EC 1.2.7.1). Catalysed by pyruvate-ferredoxin/flavodoxin oxidoreductase: nifJ (FM037_08575). Alternatively: Pyruvate + CoA + Oxidized flavodoxin <=> Acetyl-CoA + CO2 + Reduced flavodoxin (R10866, EC 1.2.8.1). Catalysed by pyruvate-ferredoxin/flavodoxin oxidoreductase: nifJ.
2) Pyruvate <=> Phosphoenolpyruvate. ATP + Pyruvate + H2O <=> AMP + Phosphoenolpyruvate + Orthophosphate (R00199, EC 2.7.9.2). Catalysed by pyruvate, water dikinase: ppsA (FM037_11965).
3) Phosphoenolpyruvate <=> Oxaloacetate. Orthophosphate + Oxaloacetate <=> H2O + Phosphoenolpyruvate + CO2 (R00345, EC 4.1.1.31). Catalysed by phosphoenolpyruvate carboxylase: FM037_01515.
4) Oxaloacetate <=> (S)-Malate. Reaction R00342 (mdh), as in step 8 of reaction sequence 2.
5) (S)-Malate <=> Fumarate. Reaction R01082 (FM037_12985, FM037_02620), as in step 7 of reaction sequence 2.
6) Fumarate <=> Succinate. Reaction R02164 (FM037_24980, sdhA, FM037_17790, sdhC, sdhD, FM037_24975, FM037_24985, FM037_24990), as in step 6 of reaction sequence 2.
7) Succinate <=> Succinyl-CoA. ATP + Succinate + CoA <=> ADP + Orthophosphate + Succinyl-CoA (R00405, EC 6.2.1.5). Catalysed by succinyl-CoA synthetase alpha subunit: sucD (FM037_17770); succinyl-CoA synthetase beta subunit: sucC (FM037_17775).
8) Succinyl-CoA <=> 2-Oxoglutarate. Reaction R01197.
9) 2-Oxoglutarate <=> Isocitrate. Isocitrate + NADP+ <=> 2-Oxoglutarate + CO2 + NADPH + H+ (R00267, EC 1.1.1.42). Catalysed by isocitrate dehydrogenase: FM037_12035.
10) Isocitrate <=> cis-Aconitate. Isocitrate <=> cis-Aconitate + H2O (R01900, EC 4.2.1.3). Catalysed by aconitate hydratase 2 / 2-methylisocitrate dehydratase: acnB.
11) cis-Aconitate <=> Citrate. Citrate <=> cis-Aconitate + H2O (R01325, EC 4.2.1.3). Catalysed by aconitate hydratase 2 / 2-methylisocitrate dehydratase: acnB.
12) Citrate <=> (3S)-Citryl-CoA. Reaction R01322.
13) (3S)-Citryl-CoA <=> Oxaloacetate + Acetyl-CoA. Reaction R00354.

Reaction sequence 8 (genes listed for only part of it)
1) CO2 + D-Ribulose 1,5-bisphosphate <=> 3-Phospho-D-glycerate. Reaction R00024.
2) 3-Phospho-D-glycerate <=> 3-Phospho-D-glyceroyl phosphate. Reaction R01512.
3) 3-Phospho-D-glyceroyl phosphate <=> D-Glyceraldehyde 3-phosphate. D-Glyceraldehyde 3-phosphate + Orthophosphate + NAD+ <=> 3-Phospho-D-glyceroyl phosphate + NADH + H+ (R01061, EC 1.2.1.12). Catalysed by glyceraldehyde 3-phosphate dehydrogenase (phosphorylating): gap (FM037_14210), FM037_14220.
4) D-Glyceraldehyde 3-phosphate <=> Glycerone phosphate (R01015, EC 5.3.1.1). Catalysed by triosephosphate isomerase (TIM): FM037_06805.
5) D-Glyceraldehyde 3-phosphate + Glycerone phosphate <=> D-Fructose 1,6-bisphosphate. D-Fructose 1,6-bisphosphate <=> Glycerone phosphate + D-Glyceraldehyde 3-phosphate (R01068, EC 4.1.2.13). Catalysed by fructose-bisphosphate aldolase, class II: FM037_05340.
6) D-Fructose 1,6-bisphosphate <=> D-Fructose 6-phosphate. D-Fructose 1,6-bisphosphate + H2O <=> D-Fructose 6-phosphate + Orthophosphate (R00762, EC 3.1.3.11). Catalysed by fructose-1,6-bisphosphatase I: FM037_23560.
7) D-Fructose 6-phosphate + D-Glyceraldehyde 3-phosphate <=> D-Erythrose 4-phosphate + D-Xylulose 5-phosphate. Reaction R01067 (tkt), as in step 8 of reaction sequence 1.
8) D-Erythrose 4-phosphate + Glycerone phosphate <=> Sedoheptulose 1,7-bisphosphate. Sedoheptulose 1,7-bisphosphate <=> Glycerone phosphate + D-Erythrose 4-phosphate (R01829, EC 4.1.2.13). Catalysed by fructose-bisphosphate aldolase, class II: FM037_05340.
9) From the product of step 7: D-Erythrose 4-phosphate + D-Fructose 6-phosphate <=> Sedoheptulose 7-phosphate + D-Glyceraldehyde 3-phosphate. Reaction R08575 (tal), as in step 7 of reaction sequence 1.
10) From the product of step 8: Sedoheptulose 1,7-bisphosphate <=> Sedoheptulose 7-phosphate. Reaction R01845.
11) Sedoheptulose 7-phosphate + D-Glyceraldehyde 3-phosphate <=> D-Ribose 5-phosphate + D-Xylulose 5-phosphate. Reaction R01641 (tkt), as in step 6 of reaction sequence 1.
12) D-Ribose 5-phosphate <=> D-Ribulose 5-phosphate. Reaction R01056 (rpiA), as in step 5 of reaction sequence 1.
13) From the product of step 11: D-Xylulose 5-phosphate <=> D-Ribulose 5-phosphate. Reaction R01529 (FM037_01610), as in step 4 of reaction sequence 1.
14) D-Ribulose 5-phosphate <=> D-Ribulose 1,5-bisphosphate. Reaction R01523.

Reaction sequence 9 (genes listed for only part of it)
1) Glycine <=> L-Serine. 5,10-Methylenetetrahydrofolate + Glycine + H2O <=> Tetrahydrofolate + L-Serine (R00945, EC 2.1.2.1). Catalysed by glycine hydroxymethyltransferase: FM037_07430, FM037_12660, FM037_12690.
2) L-Serine <=> Hydroxypyruvate. L-Serine + Glyoxylate <=> Hydroxypyruvate + Glycine (R00588, EC 2.6.1.45). Catalysed by alanine-glyoxylate transaminase / serine-glyoxylate transaminase / serine-pyruvate transaminase: FM037_15075, FM037_25310.
3) Hydroxypyruvate <=> D-Glycerate. D-Glycerate + NAD+ <=> Hydroxypyruvate + NADH + H+ (R01388, EC 1.1.1.29). Catalysed by glycerate dehydrogenase: FM037_22930.
4) D-Glycerate <=> 2-Phospho-D-glycerate. D-Glycerate + ATP <=> 2-Phospho-D-glycerate + ADP (R08572, EC 2.7.1.165). Catalysed by glycerate 2-kinase: FM037_19220.
5) 2-Phospho-D-glycerate <=> Phosphoenolpyruvate. 2-Phospho-D-glycerate <=> Phosphoenolpyruvate + H2O (R00658, EC 4.2.1.11). Catalysed by enolase 1/2/3: FM037_07525.
6) Phosphoenolpyruvate <=> Oxaloacetate. Reaction R00345 (FM037_01515), as in step 3 of reaction sequence 7.
7) Oxaloacetate <=> (S)-Malate. Reaction R00342 (mdh), as in step 8 of reaction sequence 2.
8) (S)-Malate <=> L-Malyl-CoA. Reaction R01256.
9) L-Malyl-CoA <=> Glyoxylate. Reaction R00473.
10) Glyoxylate <=> Glycine. Reaction R00588 (FM037_15075, FM037_25310), as in step 2 of reaction sequence 9.

Further reactions
Acetyl-CoA <=> Malonyl-CoA. ATP + Acetyl-CoA + HCO3- <=> ADP + Orthophosphate + Malonyl-CoA (R00742, EC 6.4.1.2). Catalysed by acetyl-CoA carboxylase, biotin carboxylase subunit: accC (FM037_24750).
3-Hydroxypropionyl-CoA <=> Propenoyl-CoA. 3-Hydroxypropionyl-CoA <=> Propenoyl-CoA + H2O (R03045, EC 4.2.1.17). Catalysed by 3-hydroxyacyl-CoA dehydrogenase / enoyl-CoA hydratase / 3-hydroxybutyryl-CoA epimerase: fadJ (FM037_18595); 3-hydroxyacyl-CoA dehydrogenase / enoyl-CoA hydratase / 3-hydroxybutyryl-CoA epimerase / enoyl-CoA isomerase: fadB (FM037_00115).
Crotonoyl-CoA <=> (S)-3-Hydroxybutanoyl-CoA. (S)-3-Hydroxybutanoyl-CoA <=> Crotonoyl-CoA + H2O (R03026, EC 4.2.1.17). Catalysed by 3-hydroxyacyl-CoA dehydrogenase / enoyl-CoA hydratase / 3-hydroxybutyryl-CoA epimerase: fadJ; 3-hydroxyacyl-CoA dehydrogenase / enoyl-CoA hydratase / 3-hydroxybutyryl-CoA epimerase / enoyl-CoA isomerase: fadB.
(S)-3-Hydroxybutanoyl-CoA <=> Acetoacetyl-CoA. (S)-3-Hydroxybutanoyl-CoA + NAD+ <=> Acetoacetyl-CoA + NADH + H+ (R01975, EC 1.1.1.35). Catalysed by 3-hydroxyacyl-CoA dehydrogenase / enoyl-CoA hydratase / 3-hydroxybutyryl-CoA epimerase: fadJ; 3-hydroxyacyl-CoA dehydrogenase / enoyl-CoA hydratase / 3-hydroxybutyryl-CoA epimerase / enoyl-CoA isomerase: fadB.
Acetoacetyl-CoA <=> Acetyl-CoA. 2 Acetyl-CoA <=> CoA + Acetoacetyl-CoA (R00238, EC 2.3.1.16, 2.3.1.9). Catalysed by acetyl-CoA C-acetyltransferase: FM037_19765; acetyl-CoA acyltransferase: fadA (FM037_00110), fadI (FM037_18600).
Acetaldehyde <=> Acetyl-CoA. Acetaldehyde + CoA + NAD+ <=> Acetyl-CoA + NADH + H+ (R00228, EC 1.2.1.10). Catalysed by acetaldehyde dehydrogenase / alcohol dehydrogenase: adhE (FM037_13030).
Acetoacetyl-CoA <=> (R)-3-Hydroxybutanoyl-CoA. (R)-3-Hydroxybutanoyl-CoA + NADP+ <=> Acetoacetyl-CoA + NADPH + H+ (R01977, EC 1.1.1.36). Catalysed by acetoacetyl-CoA reductase: FM037_24835.
Oxaloacetate + Acetyl-CoA <=> Citrate. Citrate + CoA <=> Acetyl-CoA + H2O + Oxaloacetate (R00351, EC 2.3.3.1, 2.3.3.5). Catalysed by citrate synthase: FM037_17810; 2-methylcitrate synthase: prpC.
Isocitrate <=> Oxalosuccinate. Isocitrate + NADP+ <=> Oxalosuccinate + NADPH + H+ (R01899, EC 1.1.1.42). Catalysed by isocitrate dehydrogenase: FM037_12035.
Oxalosuccinate <=> 2-Oxoglutarate. Oxalosuccinate <=> 2-Oxoglutarate + CO2 (R00268, EC 1.1.1.42). Catalysed by isocitrate dehydrogenase: FM037_12035.
2-Oxoglutarate <=> L-Glutamate. L-Glutamate + NADP+ + H2O <=> 2-Oxoglutarate + Ammonia + NADPH + H+ (R00248, EC 1.4.1.13). Catalysed by glutamate synthase (NADPH) small chain: FM037_21780.
5-Aminopentanoate <=> 5-Oxopentanoate. 5-Aminopentanoate + 2-Oxoglutarate <=> 5-Oxopentanoate + L-Glutamate (R02274, EC 2.6.1.48). Catalysed by 4-aminobutyrate aminotransferase / (S)-3-amino-2-methylpropionate transaminase / 5-aminovalerate transaminase: gabT (FM037_04185).
5-Oxopentanoate <=> Glutarate. 5-Oxopentanoate + NAD+ + H2O <=> Glutarate + NADH + H+ (R02401, EC 1.2.1.20). Catalysed by succinate-semialdehyde dehydrogenase / glutarate-semialdehyde dehydrogenase: FM037_04180.
Glutaryl-CoA <=> Crotonoyl-CoA. Glutaryl-CoA + Electron-transferring flavoprotein <=> Crotonoyl-CoA + Reduced electron-transferring flavoprotein + CO2 (R02488, EC 1.3.8.6). Catalysed by glutaryl-CoA dehydrogenase: FM037_22875.
L-Lysine <=> D-Lysine (R00460, EC 5.1.1.10). Catalysed by amino-acid racemase: FM037_17310.
Phenylacetic acid <=> Phenylacetyl-CoA. ATP + Phenylacetic acid + CoA <=> AMP + Diphosphate + Phenylacetyl-CoA (R02539, EC 6.2.1.30). Catalysed by phenylacetate-CoA ligase: paaF (FM037_08805).
Phenylacetyl-CoA <=> 2-(1,2-Epoxy-1,2-dihydrophenyl)acetyl-CoA. Phenylacetyl-CoA + Oxygen + NADPH + H+ <=> 2-(1,2-Epoxy-1,2-dihydrophenyl)acetyl-CoA + H2O + NADP+ (R09838, EC 1.14.13.149). Catalysed by ring-1,2-phenylacetyl-CoA epoxidase subunit PaaA: paaA (FM037_08835); ring-1,2-phenylacetyl-CoA epoxidase subunit PaaC: paaC (FM037_08845); ring-1,2-phenylacetyl-CoA epoxidase subunit PaaD: paaJ (FM037_08850).
2-(1,2-Epoxy-1,2-dihydrophenyl)acetyl-CoA <=> 2-Oxepin-2(3H)-ylideneacetyl-CoA (R09837, EC 5.3.3.18). Catalysed by 2-(1,2-epoxy-1,2-dihydrophenyl)acetyl-CoA isomerase: FM037_08820.
2-Oxepin-2(3H)-ylideneacetyl-CoA <=> 3-Oxo-5,6-dehydrosuberyl-CoA semialdehyde. 2-Oxepin-2(3H)-ylideneacetyl-CoA + H2O <=> 3-Oxo-5,6-dehydrosuberyl-CoA semialdehyde (R09836, EC 3.3.2.12). Catalysed by oxepin-CoA hydrolase / 3-oxo-5,6-dehydrosuberyl-CoA semialdehyde dehydrogenase: paaZ (FM037_08810).
3-Oxo-5,6-dehydrosuberyl-CoA semialdehyde <=> 3-Oxo-5,6-dehydrosuberyl-CoA. 3-Oxo-5,6-dehydrosuberyl-CoA semialdehyde + NADP+ + H2O <=> 3-Oxo-5,6-dehydrosuberyl-CoA + NADPH + H+ (R09820, EC 1.2.1.91). Catalysed by oxepin-CoA hydrolase / 3-oxo-5,6-dehydrosuberyl-CoA semialdehyde dehydrogenase: paaZ.
3-Oxo-5,6-dehydrosuberyl-CoA <=> 5-Carboxy-2-pentenoyl-CoA. 3-Oxo-5,6-dehydrosuberyl-CoA + CoA <=> 5-Carboxy-2-pentenoyl-CoA + Acetyl-CoA (R09839, EC 2.3.1.223). Catalysed by 2-(1,2-epoxy-1,2-dihydrophenyl)acetyl-CoA isomerase: FM037_08820.
5-Carboxy-2-pentenoyl-CoA <=> (3S)-3-Hydroxyadipyl-CoA. 5-Carboxy-2-pentenoyl-CoA + H2O <=> (3S)-3-Hydroxyadipyl-CoA (R06942, EC 4.2.1.17). Catalysed by 3-hydroxyacyl-CoA dehydrogenase / enoyl-CoA hydratase / 3-hydroxybutyryl-CoA epimerase: fadJ; 3-hydroxyacyl-CoA dehydrogenase / enoyl-CoA hydratase / 3-hydroxybutyryl-CoA epimerase / enoyl-CoA isomerase: fadB.
(3S)-3-Hydroxyadipyl-CoA <=> 3-Oxoadipyl-CoA. (3S)-3-Hydroxyadipyl-CoA + NAD+ <=> 3-Oxoadipyl-CoA + NADH + H+ (R06941, EC 1.1.1.35). Catalysed by 3-hydroxyacyl-CoA dehydrogenase / enoyl-CoA hydratase / 3-hydroxybutyryl-CoA epimerase: fadJ; 3-hydroxyacyl-CoA dehydrogenase / enoyl-CoA hydratase / 3-hydroxybutyryl-CoA epimerase / enoyl-CoA isomerase: fadB.
3-Oxoadipyl-CoA <=> Succinyl-CoA. Succinyl-CoA + Acetyl-CoA <=> CoA + 3-Oxoadipyl-CoA (R00829, EC 2.3.1.16, 2.3.1.174). Catalysed by acetyl-CoA acyltransferase: fadA, fadI; 3-oxoadipyl-CoA thiolase: pcaF (FM037_08830).
Acetate <=> Acetyl-CoA. ATP + Acetate + CoA <=> AMP + Diphosphate + Acetyl-CoA (R00235, EC 6.2.1.1). Catalysed by acetyl-CoA synthetase: acs (FM037_11915).
Formate + Tetrahydrofolate <=> 10-Formyltetrahydrofolate. Tetrahydrofolate + Formate + ATP <=> ADP + Orthophosphate + 10-Formyltetrahydrofolate (R00943, EC 6.3.4.3). Catalysed by formate--tetrahydrofolate ligase: FM037_02140.
10-Formyltetrahydrofolate <=> 5,10-Methenyltetrahydrofolate. 5,10-Methenyltetrahydrofolate + H2O <=> 10-Formyltetrahydrofolate + H+ (R01655, EC 3.5.4.9). Catalysed by methylenetetrahydrofolate dehydrogenase (NADP+) / methenyltetrahydrofolate cyclohydrolase: folD (FM037_19050).
5,10-Methenyltetrahydrofolate <=> 5,10-Methylenetetrahydrofolate. 5,10-Methylenetetrahydrofolate + NADP+ <=> 5,10-Methenyltetrahydrofolate + NADPH (R01220, EC 1.5.1.5). Catalysed by methylenetetrahydrofolate dehydrogenase (NADP+) / methenyltetrahydrofolate cyclohydrolase: folD.
5,10-Methylenetetrahydrofolate <=> 5-Methyltetrahydrofolate. 5-Methyltetrahydrofolate + NAD+ <=> 5,10-Methylenetetrahydrofolate + NADH + H+ (R07168, EC 1.5.1.54). Catalysed by methylenetetrahydrofolate reductase (NADH): metF (FM037_24240).
(2R)-3-Sulfolactate <=> 3-Sulfopyruvate. (2R)-3-Sulfolactate + NAD+ <=> 3-Sulfopyruvate + NADH + H+ (R07136, EC 1.1.1.37). Catalysed by malate dehydrogenase: mdh.
L-Aspartate <=> 4-Phospho-L-aspartate. ATP + L-Aspartate <=> ADP + 4-Phospho-L-aspartate (R00480, EC 2.7.2.4). Catalysed by bifunctional aspartokinase / homoserine dehydrogenase 1: thrA (FM037_21505); bifunctional aspartokinase / homoserine dehydrogenase 2: FM037_24245.
4-Phospho-L-aspartate <=> L-Aspartate 4-semialdehyde. L-Aspartate 4-semialdehyde + Orthophosphate + NADP+ <=> 4-Phospho-L-aspartate + NADPH + H+ (R02291, EC 1.2.1.11). Catalysed by aspartate-semialdehyde dehydrogenase: FM037_18425.
5-Carboxymethyl-2-hydroxymuconate <=> 5-Carboxy-2-oxohept-3-enedioate (R04379, EC 5.3.3.10). Catalysed by 5-carboxymethyl-2-hydroxymuconate isomerase: FM037_11690.
3-Oxopropanoate <=> Acetyl-CoA. 3-Oxopropanoate + CoA + NAD+ <=> Acetyl-CoA + CO2 + NADH + H+ (R00705, EC 1.2.1.18, 1.2.1.27). Catalysed by malonate-semialdehyde dehydrogenase (acetylating) / methylmalonate-semialdehyde dehydrogenase: FM037_05715, FM037_19760.
3-Oxopropanoate <=> Acetyl-CoA. 3-Oxopropanoate + CoA + NADP+ <=> Acetyl-CoA + CO2 + NADPH + H+ (R00706, EC 1.2.1.18). Catalysed by malonate-semialdehyde dehydrogenase (acetylating) / methylmalonate-semialdehyde dehydrogenase: FM037_05715, FM037_19760.
Oxaloacetate <=> Phosphoenolpyruvate. ATP + Oxaloacetate <=> ADP + Phosphoenolpyruvate + CO2 (R00341, EC 4.1.1.49). Catalysed by phosphoenolpyruvate carboxykinase (ATP): FM037_27100.
(S)-Malate <=> Pyruvate + CO2. (S)-Malate + NADP+ <=> Pyruvate + CO2 + NADPH + H+ (R00216, EC 1.1.1.40). Catalysed by malate dehydrogenase (oxaloacetate-decarboxylating)(NADP+): FM037_01825, FM037_15065.
3-(Methylthio)propanoyl-CoA <=> 3-(Methylthio)acryloyl-CoA. 3-(Methylthio)propanoyl-CoA + Acceptor <=> 3-(Methylthio)acryloyl-CoA + Reduced acceptor (R11130, EC 1.3.99.41). Catalysed by 3-(methylsulfanyl)propanoyl-CoA dehydrogenase: FM037_13775, FM037_17195.
Nitrate <=> Nitrite. Nitrite + H2O + 2 Oxidized ferredoxin <=> Nitrate + 2 Reduced ferredoxin (R00791, EC 1.7.7.2). Catalysed by ferredoxin-nitrate reductase: FM037_02540.
Acetaldehyde <=> Acetate. Acetaldehyde + NADP+ + H2O <=> Acetate + NADPH + H+ (R00711, EC 1.2.1.-). Catalysed by aldehyde dehydrogenase: FM037_01390.
Glycolate <=> Glyoxylate. Glycolate + NAD+ <=> Glyoxylate + NADH + H+ (R00717, EC 1.1.1.29). Catalysed by glycerate dehydrogenase: FM037_22930.
Succinate <=> Fumarate. Succinate + 2 Ferricytochrome c <=> Fumarate + 2 Ferrocytochrome c (R13137, EC 1.3.2.4). Catalysed by fumarate reductase (cytochrome): FM037_23565.
Fumarate + Acetoacetate <=> 4-Fumarylacetoacetate. Acetoacetate + Fumarate <=> 4-Fumarylacetoacetate + H2O (R01364, EC 3.7.1.2). Catalysed by fumarylacetoacetate (FAA) hydrolase: FM037_10220.
(S)-Malate <=> Glyoxylate. (S)-Malate + CoA <=> Acetyl-CoA + H2O + Glyoxylate (R00472, EC 2.3.3.9). Catalysed by malate synthase: aceB (FM037_09260), FM037_13025.
Pyruvate <=> Phosphoenolpyruvate. ATP + Pyruvate <=> ADP + Phosphoenolpyruvate (R00200, EC 2.7.1.40). Catalysed by pyruvate kinase: pyk (FM037_15160).
Phosphonoacetaldehyde <=> Acetaldehyde. Phosphonoacetaldehyde + H2O <=> Acetaldehyde + Orthophosphate (R00747, EC 3.11.1.1). Catalysed by phosphonoacetaldehyde hydrolase: FM037_07405.
Pyruvate <=> Acetyl-CoA. Pyruvate + CoA + NAD+ <=> Acetyl-CoA + CO2 + NADH + H+ (R00209, EC 1.2.1.104). Catalysed by pyruvate dehydrogenase E1 component: aceE (FM037_01740); dihydrolipoyl dehydrogenase: lpdA (FM037_01750); pyruvate dehydrogenase E2 component (dihydrolipoyllysine-residue acetyltransferase): aceF (FM037_01745).

Name of this pathway: Microbial metabolism in diverse environments - Shewanella psychropiezotolerans
KEGG pathway spsh01120
Class: Pathway map
